HBEC_with_HMPV_VBOF (MSBIDynamics/HMPV-Host-VBOF): Triacylglycerol Synthesis
Organism: Homo sapiens
8 reactions and 20 genes.
The model file names no subsystems; reactions are grouped by the subsystem or pathway that their identifiers have in BiGG, VMH, KEGG or MetaCyc, so a group may be only a fragment of its pathway.

1. Glycerol-3-phosphate acyltransferase
   Rtotalcoa c + Glycerol 3-phosphate => Lysophosphatidic acid (homo sapiens) + CoA  (cytosol)
   Genes: GPAM

2. 1-acylglycerol-3-phosphate O-acyltransferase 1
   Rtotal2coa c + Lysophosphatidic acid (homo sapiens) => CoA + Phosphatidic acid (homo sapiens)  (cytosol)
   Genes: AGPAT5 or AGPAT3 or AGPAT4 or AGPAT3 or AGPAT2 or AGPAT1 or GPAT4

3. Phospholipase
   H2O + Phosphatidylglycerol (homo sapiens) => 1 acyl phosphoglycerol + R total 2 position + H+  (extracellular space)
   Genes: PLA2G3

4. LPSe
   H2O + Triacylglycerol (homo sapiens) => R total 3 position + Diacylglycerol (homo sapiens) + H+  (extracellular space)
   Genes: PNLIPRP2 or PNLIPRP1 or LIPF or LIPC or LIPG or PNLIP

5. Diacylglycerol acyltransferase
   Rtotal3coa c + Diacylglycerol (homo sapiens) => CoA + Triacylglycerol (homo sapiens)  (cytosol)
   Genes: DGAT2 or DGAT1

6. Lipase
   Diacylglycerol (homo sapiens) + H2O => Rtotal c + H+ + Monoacylglycerol 2 (homo sapiens)  (cytosol)
   Genes: LPL

7. Lipase
   H2O + Monoacylglycerol 2 (homo sapiens) => R total 2 position + Glycerol + H+  (cytosol)
   Genes: MGLL or MGLL

8. Monoacylglycerol acyltransferase
   Rtotalcoa c + Monoacylglycerol 2 (homo sapiens) => CoA + Diacylglycerol (homo sapiens)  (cytosol)
   Genes: MOGAT2 or MOGAT1

Genes: AGPAT5, AGPAT3, AGPAT4, AGPAT2, AGPAT1, GPAT4, DGAT2, DGAT1, GPAM, LPL, MGLL, PLA2G3, PNLIPRP2, PNLIPRP1, LIPF, LIPC, LIPG, PNLIP, MOGAT2, MOGAT1